One subsystem of Gut microbiome atlas model msp_0935, a genome-scale metabolic model of Peptostreptococcus anaerobius (metagenomic species pangenome msp_0935): 15 reactions.
The model file names no subsystems; reactions are grouped by the subsystem or pathway that their identifiers have in BiGG, VMH, KEGG or MetaCyc, so a group may be only a fragment of its pathway.

reaction | equation | compartment | EC | gene rule | PMID
ATP:D-ribose 5-phosphotransferase | ATP + D-Ribose → ADP + ribose-5-phosphate | cytosol | 2.7.1.15 | - | -
ATP:D-ribose-5-phosphate pyrophosphotransferase | ATP + ribose-5-phosphate → AMP + PRPP | cytosol | 2.7.6.1 | - | -
D-Ribose-5-phosphate ketol-isomerase | ribose-5-phosphate ⇌ D-Ribulose5-phosphate | cytosol | 5.3.1.6 | - | -
6-Phospho-D-gluconate:NADP+ 2-oxidoreductase (decarboxylating) | NADP + 6-Phospho-D-gluconate ⇌ NADPH + CO2 + D-Ribulose5-phosphate | cytosol | 1.1.1.44 | - | -
D-Ribulose-5-phosphate 3-epimerase | D-Ribulose5-phosphate ⇌ D-Xylulose5-phosphate | cytosol | 5.1.3.1 | - | -
D-Xylulose 5-phosphate D-glyceraldehyde-3-phosphate-lyase | Phosphate + H+ + D-Xylulose5-phosphate → H2O + Glyceraldehyde3-phosphate + Acetylphosphate | cytosol | 4.1.2.9 | - | -
2-Deoxy-D-ribose-5-phosphate acetaldehyde-lyase | deoxyribose-5-phosphate ⇌ Acetaldehyde + Glyceraldehyde3-phosphate | cytosol | 4.1.2.4 | - | -
Sedoheptulose-7-phosphate:D-glyceraldehyde-3-phosphate | Glyceraldehyde3-phosphate + Sedoheptulose7-phosphate → ribose-5-phosphate + D-Xylulose5-phosphate | cytosol | 2.2.1.1 | - | -
D-Ribose 1,5-phosphomutase | Ribose 1-phosphate ⇌ ribose-5-phosphate | cytosol | 5.4.2.2, 5.4.2.7 | - | -
Sedoheptulose-7-phosphate:D-glyceraldehyde-3-phosphate | Glyceraldehyde3-phosphate + Sedoheptulose7-phosphate ⇌ D-fructose-6-phosphate + D-Erythrose4-phosphate | cytosol | 2.2.1.2 | - | -
2-dehydro-3-deoxy-D-gluconate-6-phosphate | 2-Keto-3-deoxy-6-phosphogluconate ⇌ Pyruvate + Glyceraldehyde3-phosphate | cytosol | 4.1.2.14 | - | -
D-gluconate hydro-lyase | GLCN → H2O + 2-keto-3-deoxygluconate | cytosol | 4.2.1.39 | - | -
beta-D-Glucose-6-phosphate:NADP+ 1-oxoreductase | NADP + beta-D-Glucose 6-phosphate ⇌ NADPH + H+ + 6-phospho-D-glucono-1-5-lactone | cytosol | 1.1.1.49 | - | -
2-Deoxy-D-ribose 1-phosphate 1,5-phosphomutase | deoxyribose-1-phosphate ⇌ deoxyribose-5-phosphate | cytosol | 5.4.2.7 | - | -
glycerate kinase | ATP + Glycerate → ADP + 2-Phospho-D-glycerate | cytosol | 2.7.1.31 | - | -

Subsystem: Pentose phosphate pathway